"Central carbon metabolism, Pentose phoshate pathway" in an organism or community that the file does not name
Subsystem of iPfu, Genome-scale metabolic model of Pyrococcus furiosus Strain DSM 3638 (zhanglab/GEM-iPfu), a genome-scale metabolic model of an organism or community that the file does not name. It holds 1 reaction.

Boundary reactions, cytosol, leaves the system: Sedoheptulose 7-phosphate.